Reactions with no subsystem in an organism or community that the file does not name (part 80 of 95)
Subsystem of cochliobolus_maize_leaf_community (niazchebuet/mazie_CH), a genome-scale metabolic model of an organism or community that the file does not name. It holds 2349 reactions and 3344 genes.

1769. MR00918[c]
   Protein-Glutamates + S-Adenosyl-L-Methionine → Protein-L-Glutamate-O4-Methyl-Ester + Adenosyl-Homo-Cys  (cytosol)
   Genes: GRMZM2G096153

1770. MR00918[d]
   Protein-Glutamates + S-Adenosyl-L-Methionine → Protein-L-Glutamate-O4-Methyl-Ester + Adenosyl-Homo-Cys  (d)
   Genes: GRMZM2G096153

1771. MR00919[c]
   Protein-Red-Disulfides ⇌ Protein-Ox-Disulfides  (cytosol)
   Genes: GRMZM5G892522 or GRMZM5G880300 or GRMZM5G892522 or GRMZM2G177203 or GRMZM5G892522 or GRMZM2G343519 or GRMZM5G892522 or GRMZM2G303536 or GRMZM5G892522 or GRMZM2G457898 or GRMZM5G892522 or GRMZM2G337706 or GRMZM5G892522 or trm1 or GRMZM5G892522 or GRMZM2G172357 or GRMZM5G892522 or GRMZM2G135367 or GRMZM5G892522 or GRMZM2G369485 or GRMZM5G892522 or GRMZM2G178886 or GRMZM5G892522 or GRMZM2G009968 or GRMZM5G892522 or GRMZM2G010319 or GRMZM5G892522 or GRMZM2G311898 or GRMZM5G892522 or GRMZM2G441906 or GRMZM5G892522 or GRMZM2G080722 or GRMZM5G892522 or GRMZM2G009804 or GRMZM5G892522 or GRMZM2G136522 or GRMZM5G892522 or GRMZM2G395535 or GRMZM5G892522 or GRMZM2G442791 or GRMZM5G892522 or GRMZM2G318180 or GRMZM5G892522 or AC209257.4_FGP003 or GRMZM5G892522 or GRMZM2G156754 or GRMZM5G892522 or GRMZM2G318213 or GRMZM5G892522 or GRMZM2G383680 or GRMZM5G892522 or GRMZM2G067373 or GRMZM5G892522 or GRMZM2G118366 or GRMZM5G892522 or GRMZM2G004847 or GRMZM5G892522 or GRMZM2G170008 or GRMZM5G892522 or GRMZM2G148387 or GRMZM5G892522 or GRMZM2G470756 or GRMZM5G892522 or GRMZM2G052402 or GRMZM5G892522 or AC226221.2_FGP011 or GRMZM5G892522 or GRMZM2G090736 or GRMZM5G892522 or GRMZM2G045192 or GRMZM5G892522 or GRMZM2G134957 or GRMZM5G892522 or GRMZM2G053378 or GRMZM5G892522 or GRMZM2G013695 or GRMZM5G892522 or GRMZM2G431344 or GRMZM5G892522 or GRMZM2G041809 or GRMZM5G892522 or GRMZM2G070343 or GRMZM5G892522 or GRMZM2G014832 or GRMZM5G892522 or GRMZM5G860607 or GRMZM5G892522 or GRMZM2G371063 or GRMZM5G892522 or GRMZM2G053726 or GRMZM5G892522 or GRMZM2G023237 or GRMZM5G892522 or GRMZM2G032763 or GRMZM5G892522 or GRMZM2G403680 or GRMZM5G892522 or GRMZM5G843368 or GRMZM5G892522 or GRMZM2G358009 or GRMZM5G892522 or GRMZM2G052796 or GRMZM5G892522 or GRMZM2G110286 or GRMZM5G892522 or GRMZM2G303044 or GRMZM5G892522 or GRMZM2G449160 or GRMZM5G892522 or GRMZM2G362693 or GRMZM5G892522 or GRMZM5G892308 or GRMZM5G892522 or GRMZM2G076796 or GRMZM5G892522 or GRMZM5G820188 or GRMZM5G892522 or GRMZM2G117300 or GRMZM5G892522 or GRMZM2G084863 or GRMZM5G892522 or GRMZM2G480903 or GRMZM5G892522 or GRMZM5G819523 or GRMZM5G892522 or GRMZM2G131202 or GRMZM5G892522 or GRMZM2G150295 or GRMZM5G892522 or GRMZM2G177937 or GRMZM5G892522 or AC199343.3_FGP013 or GRMZM5G892522 or GRMZM2G436199 or GRMZM5G892522 or GRMZM2G022248 or GRMZM5G892522 or GRMZM2G469994 or GRMZM5G892522 or GRMZM2G157456 or GRMZM5G892522 or GRMZM2G074193 or GRMZM5G892522 or GRMZM2G131683 or GRMZM5G892522 or GRMZM2G131769 or GRMZM5G892522 or GRMZM2G148867 or GRMZM5G892522 or GRMZM2G362281 or GRMZM5G892522 or GRMZM2G034283 or GRMZM5G892522 or GRMZM2G413315 or GRMZM5G880300 or GRMZM2G177203 or GRMZM5G880300 or GRMZM2G343519 or GRMZM5G880300 or GRMZM2G303536 or GRMZM5G880300 or GRMZM2G457898 or GRMZM5G880300 or GRMZM2G337706 or GRMZM5G880300 or trm1 or GRMZM5G880300 or GRMZM2G172357 or GRMZM5G880300 or GRMZM2G135367 or GRMZM5G880300 or GRMZM2G369485 or GRMZM5G880300 or GRMZM2G178886 or GRMZM5G880300 or GRMZM2G009968 or GRMZM5G880300 or GRMZM2G010319 or GRMZM5G880300 or GRMZM2G311898 or GRMZM5G880300 or GRMZM2G441906 or GRMZM5G880300 or GRMZM2G080722 or GRMZM5G880300 or GRMZM2G009804 or GRMZM5G880300 or GRMZM2G136522 or GRMZM5G880300 or GRMZM2G395535 or GRMZM5G880300 or GRMZM2G442791 or GRMZM5G880300 or GRMZM2G318180 or GRMZM5G880300 or AC209257.4_FGP003 or GRMZM5G880300 or GRMZM2G156754 or GRMZM5G880300 or GRMZM2G318213 or GRMZM5G880300 or GRMZM2G383680 or GRMZM5G880300 or GRMZM2G067373 or GRMZM5G880300 or GRMZM2G118366 or GRMZM5G880300 or GRMZM2G004847 or GRMZM5G880300 or GRMZM2G170008 or GRMZM5G880300 or GRMZM2G148387 or GRMZM5G880300 or GRMZM2G470756 or GRMZM5G880300 or GRMZM2G052402 or GRMZM5G880300 or AC226221.2_FGP011 or GRMZM5G880300 or GRMZM2G090736 or GRMZM5G880300 or GRMZM2G045192 or GRMZM5G880300 or GRMZM2G134957 or GRMZM5G880300 or GRMZM2G053378 or GRMZM5G880300 or GRMZM2G013695 or GRMZM5G880300 or GRMZM2G431344 or GRMZM5G880300 or GRMZM2G041809 or GRMZM5G880300 or GRMZM2G070343 or GRMZM5G880300 or GRMZM2G014832 or GRMZM5G880300 or GRMZM5G860607 or GRMZM5G880300 or GRMZM2G371063 or GRMZM5G880300 or GRMZM2G053726 or GRMZM5G880300 or GRMZM2G023237 or GRMZM5G880300 or GRMZM2G032763 or GRMZM5G880300 or GRMZM2G403680 or GRMZM5G880300 or GRMZM5G843368 or GRMZM5G880300 or GRMZM2G358009 or GRMZM5G880300 or GRMZM2G052796 or GRMZM5G880300 or GRMZM2G110286 or GRMZM5G880300 or GRMZM2G303044 or GRMZM5G880300 or GRMZM2G449160 or GRMZM5G880300 or GRMZM2G362693 or GRMZM5G880300 or GRMZM5G892308 or GRMZM5G880300 or GRMZM2G076796 or GRMZM5G880300 or GRMZM5G820188 or GRMZM5G880300 or GRMZM2G117300 or GRMZM5G880300 or GRMZM2G084863 or GRMZM5G880300 or GRMZM2G480903 or GRMZM5G880300 or GRMZM5G819523 or GRMZM5G880300 or GRMZM2G131202 or GRMZM5G880300 or GRMZM2G150295 or GRMZM5G880300 or GRMZM2G177937 or GRMZM5G880300 or AC199343.3_FGP013 or GRMZM5G880300 or GRMZM2G436199 or GRMZM5G880300 or GRMZM2G022248 or GRMZM5G880300 or GRMZM2G469994 or GRMZM5G880300 or GRMZM2G157456 or GRMZM5G880300 or GRMZM2G074193 or GRMZM5G880300 or GRMZM2G131683 or GRMZM5G880300 or GRMZM2G131769 or GRMZM5G880300 or GRMZM2G148867 or GRMZM5G880300 or GRMZM2G362281 or GRMZM5G880300 or GRMZM2G034283 or GRMZM5G880300 or GRMZM2G413315 or GRMZM2G177203 or GRMZM2G343519 or GRMZM2G177203 or GRMZM2G303536 or GRMZM2G177203 or GRMZM2G457898 or GRMZM2G177203 or GRMZM2G337706 or GRMZM2G177203 or trm1 or GRMZM2G177203 or GRMZM2G172357 or GRMZM2G177203 or GRMZM2G135367 or GRMZM2G177203 or GRMZM2G369485 or GRMZM2G177203 or GRMZM2G178886 or GRMZM2G177203 or GRMZM2G009968 or GRMZM2G177203 or GRMZM2G010319 or GRMZM2G177203 or GRMZM2G311898 or GRMZM2G177203 or GRMZM2G441906 or GRMZM2G177203 or GRMZM2G080722 or GRMZM2G177203 or GRMZM2G009804 or GRMZM2G177203 or GRMZM2G136522 or GRMZM2G177203 or GRMZM2G395535 or GRMZM2G177203 or GRMZM2G442791 or GRMZM2G177203 or GRMZM2G318180 or GRMZM2G177203 or AC209257.4_FGP003 or GRMZM2G177203 or GRMZM2G156754 or GRMZM2G177203 or GRMZM2G318213 or GRMZM2G177203 or GRMZM2G383680 or GRMZM2G177203 or GRMZM2G067373 or GRMZM2G177203 or GRMZM2G118366 or GRMZM2G177203 or GRMZM2G004847 or GRMZM2G177203 or GRMZM2G170008 or GRMZM2G177203 or GRMZM2G148387 or GRMZM2G177203 or GRMZM2G470756 or GRMZM2G177203 or GRMZM2G052402 or GRMZM2G177203 or AC226221.2_FGP011 or GRMZM2G177203 or GRMZM2G090736 or GRMZM2G177203 or GRMZM2G045192 or GRMZM2G177203 or GRMZM2G134957 or GRMZM2G177203 or GRMZM2G053378 or GRMZM2G177203 or GRMZM2G013695 or GRMZM2G177203 or GRMZM2G431344 or GRMZM2G177203 or GRMZM2G041809 or GRMZM2G177203 or GRMZM2G070343 or GRMZM2G177203 or GRMZM2G014832 or GRMZM2G177203 or GRMZM5G860607 or GRMZM2G177203 or GRMZM2G371063 or GRMZM2G177203 or GRMZM2G053726 or GRMZM2G177203 or GRMZM2G023237 or GRMZM2G177203 or GRMZM2G032763 or GRMZM2G177203 or GRMZM2G403680 or GRMZM2G177203 or GRMZM5G843368 or GRMZM2G177203 or GRMZM2G358009 or GRMZM2G177203 or GRMZM2G052796 or GRMZM2G177203 or GRMZM2G110286 or GRMZM2G177203 or GRMZM2G303044 or GRMZM2G177203 or GRMZM2G449160 or GRMZM2G177203 or GRMZM2G362693 or GRMZM2G177203 or GRMZM5G892308 or GRMZM2G177203 or GRMZM2G076796 or GRMZM2G177203 or GRMZM5G820188 or GRMZM2G177203 or GRMZM2G117300 or GRMZM2G177203 or GRMZM2G084863 or GRMZM2G177203 or GRMZM2G480903 or GRMZM2G177203 or GRMZM5G819523 or GRMZM2G177203 or GRMZM2G131202 or GRMZM2G177203 or GRMZM2G150295 or GRMZM2G177203 or GRMZM2G177937 or GRMZM2G177203 or AC199343.3_FGP013 or GRMZM2G177203 or GRMZM2G436199 or GRMZM2G177203 or GRMZM2G022248 or GRMZM2G177203 or GRMZM2G469994 or GRMZM2G177203 or GRMZM2G157456 or GRMZM2G177203 or GRMZM2G074193 or GRMZM2G177203 or GRMZM2G131683 or GRMZM2G177203 or GRMZM2G131769 or GRMZM2G177203 or GRMZM2G148867 or GRMZM2G177203 or GRMZM2G362281 or GRMZM2G177203 or GRMZM2G034283 or GRMZM2G177203 or GRMZM2G413315 or GRMZM2G343519 or GRMZM2G303536 or GRMZM2G343519 or GRMZM2G457898 or GRMZM2G343519 or GRMZM2G337706 or GRMZM2G343519 or trm1 or GRMZM2G343519 or GRMZM2G172357 or GRMZM2G343519 or GRMZM2G135367 or GRMZM2G343519 or GRMZM2G369485 or GRMZM2G343519 or GRMZM2G178886 or GRMZM2G343519 or GRMZM2G009968 or GRMZM2G343519 or GRMZM2G010319 or GRMZM2G343519 or GRMZM2G311898 or GRMZM2G343519 or GRMZM2G441906 or GRMZM2G343519 or GRMZM2G080722 or GRMZM2G343519 or GRMZM2G009804 or GRMZM2G343519 or GRMZM2G136522 or GRMZM2G343519 or GRMZM2G395535 or GRMZM2G343519 or GRMZM2G442791 or GRMZM2G343519 or GRMZM2G318180 or GRMZM2G343519 or AC209257.4_FGP003 or GRMZM2G343519 or GRMZM2G156754 or GRMZM2G343519 or GRMZM2G318213 or GRMZM2G343519 or GRMZM2G383680 or GRMZM2G343519 or GRMZM2G067373 or GRMZM2G343519 or GRMZM2G118366 or GRMZM2G343519 or GRMZM2G004847 or GRMZM2G343519 or GRMZM2G170008 or GRMZM2G343519 or GRMZM2G148387 or GRMZM2G343519 or GRMZM2G470756 or GRMZM2G343519 or GRMZM2G052402 or GRMZM2G343519 or AC226221.2_FGP011 or GRMZM2G343519 or GRMZM2G090736 or GRMZM2G343519 or GRMZM2G045192 or GRMZM2G343519 or GRMZM2G134957 or GRMZM2G343519 or GRMZM2G053378 or GRMZM2G343519 or GRMZM2G013695 or GRMZM2G343519 or GRMZM2G431344 or GRMZM2G343519 or GRMZM2G041809 or GRMZM2G343519 or GRMZM2G070343 or GRMZM2G343519 or GRMZM2G014832 or GRMZM2G343519 or GRMZM5G860607 or GRMZM2G343519 or GRMZM2G371063 or GRMZM2G343519 or GRMZM2G053726 or GRMZM2G343519 or GRMZM2G023237 or GRMZM2G343519 or GRMZM2G032763 or GRMZM2G343519 or GRMZM2G403680 or GRMZM2G343519 or GRMZM5G843368 or GRMZM2G343519 or GRMZM2G358009 or GRMZM2G343519 or GRMZM2G052796 or GRMZM2G343519 or GRMZM2G110286 or GRMZM2G343519 or GRMZM2G303044 or GRMZM2G343519 or GRMZM2G449160 or GRMZM2G343519 or GRMZM2G362693 or GRMZM2G343519 or GRMZM5G892308 or GRMZM2G343519 or GRMZM2G076796 or GRMZM2G343519 or GRMZM5G820188 or GRMZM2G343519 or GRMZM2G117300 or GRMZM2G343519 or GRMZM2G084863 or GRMZM2G343519 or GRMZM2G480903 or GRMZM2G343519 or GRMZM5G819523 or GRMZM2G343519 or GRMZM2G131202 or GRMZM2G343519 or GRMZM2G150295 or GRMZM2G343519 or GRMZM2G177937 or GRMZM2G343519 or AC199343.3_FGP013 or GRMZM2G343519 or GRMZM2G436199 or GRMZM2G343519 or GRMZM2G022248 or GRMZM2G343519 or GRMZM2G469994 or GRMZM2G343519 or GRMZM2G157456 or GRMZM2G343519 or GRMZM2G074193 or GRMZM2G343519 or GRMZM2G131683 or GRMZM2G343519 or GRMZM2G131769 or GRMZM2G343519 or GRMZM2G148867 or GRMZM2G343519 or GRMZM2G362281 or GRMZM2G343519 or GRMZM2G034283 or GRMZM2G343519 or GRMZM2G413315 or GRMZM2G303536 or GRMZM2G457898 or GRMZM2G303536 or GRMZM2G337706 or GRMZM2G303536 or trm1 or GRMZM2G303536 or GRMZM2G172357 or GRMZM2G303536 or GRMZM2G135367 or GRMZM2G303536 or GRMZM2G369485 or GRMZM2G303536 or GRMZM2G178886 or GRMZM2G303536 or GRMZM2G009968 or GRMZM2G303536 or GRMZM2G010319 or GRMZM2G303536 or GRMZM2G311898 or GRMZM2G303536 or GRMZM2G441906 or GRMZM2G303536 or GRMZM2G080722 or GRMZM2G303536 or GRMZM2G009804 or GRMZM2G303536 or GRMZM2G136522 or GRMZM2G303536 or GRMZM2G395535 or GRMZM2G303536 or GRMZM2G442791 or GRMZM2G303536 or GRMZM2G318180 or GRMZM2G303536 or AC209257.4_FGP003 or GRMZM2G303536 or GRMZM2G156754 or GRMZM2G303536 or GRMZM2G318213 or GRMZM2G303536 or GRMZM2G383680 or GRMZM2G303536 or GRMZM2G067373 or GRMZM2G303536 or GRMZM2G118366 or GRMZM2G303536 or GRMZM2G004847 or GRMZM2G303536 or GRMZM2G170008 or GRMZM2G303536 or GRMZM2G148387 or GRMZM2G303536 or GRMZM2G470756 or GRMZM2G303536 or GRMZM2G052402 or GRMZM2G303536 or AC226221.2_FGP011 or GRMZM2G303536 or GRMZM2G090736 or GRMZM2G303536 or GRMZM2G045192 or GRMZM2G303536 or GRMZM2G134957 or GRMZM2G303536 or GRMZM2G053378 or GRMZM2G303536 or GRMZM2G013695 or GRMZM2G303536 or GRMZM2G431344 or GRMZM2G303536 or GRMZM2G041809 or GRMZM2G303536 or GRMZM2G070343 or GRMZM2G303536 or GRMZM2G014832 or GRMZM2G303536 or GRMZM5G860607 or GRMZM2G303536 or GRMZM2G371063 or GRMZM2G303536 or GRMZM2G053726 or GRMZM2G303536 or GRMZM2G023237 or GRMZM2G303536 or GRMZM2G032763 or GRMZM2G303536 or GRMZM2G403680 or GRMZM2G303536 or GRMZM5G843368 or GRMZM2G303536 or GRMZM2G358009 or GRMZM2G303536 or GRMZM2G052796 or GRMZM2G303536 or GRMZM2G110286 or GRMZM2G303536 or GRMZM2G303044 or GRMZM2G303536 or GRMZM2G449160 or GRMZM2G303536 or GRMZM2G362693 or GRMZM2G303536 or GRMZM5G892308 or GRMZM2G303536 or GRMZM2G076796 or GRMZM2G303536 or GRMZM5G820188 or GRMZM2G303536 or GRMZM2G117300 or GRMZM2G303536 or GRMZM2G084863 or GRMZM2G303536 or GRMZM2G480903 or GRMZM2G303536 or GRMZM5G819523 or GRMZM2G303536 or GRMZM2G131202 or GRMZM2G303536 or GRMZM2G150295 or GRMZM2G303536 or GRMZM2G177937 or GRMZM2G303536 or AC199343.3_FGP013 or GRMZM2G303536 or GRMZM2G436199 or GRMZM2G303536 or GRMZM2G022248 or GRMZM2G303536 or GRMZM2G469994 or GRMZM2G303536 or GRMZM2G157456 or GRMZM2G303536 or GRMZM2G074193 or GRMZM2G303536 or GRMZM2G131683 or GRMZM2G303536 or GRMZM2G131769 or GRMZM2G303536 or GRMZM2G148867 or GRMZM2G303536 or GRMZM2G362281 or GRMZM2G303536 or GRMZM2G034283 or GRMZM2G303536 or GRMZM2G413315 or GRMZM2G457898 or GRMZM2G337706 or GRMZM2G457898 or trm1 or GRMZM2G457898 or GRMZM2G172357 or GRMZM2G457898 or GRMZM2G135367 or GRMZM2G457898 or GRMZM2G369485 or GRMZM2G457898 or GRMZM2G178886 or GRMZM2G457898 or GRMZM2G009968 or GRMZM2G457898 or GRMZM2G010319 or GRMZM2G457898 or GRMZM2G311898 or GRMZM2G457898 or GRMZM2G441906 or GRMZM2G457898 or GRMZM2G080722 or GRMZM2G457898 or GRMZM2G009804 or GRMZM2G457898 or GRMZM2G136522 or GRMZM2G457898 or GRMZM2G395535 or GRMZM2G457898 or GRMZM2G442791 or GRMZM2G457898 or GRMZM2G318180 or GRMZM2G457898 or AC209257.4_FGP003 or GRMZM2G457898 or GRMZM2G156754 or GRMZM2G457898 or GRMZM2G318213 or GRMZM2G457898 or GRMZM2G383680 or GRMZM2G457898 or GRMZM2G067373 or GRMZM2G457898 or GRMZM2G118366 or GRMZM2G457898 or GRMZM2G004847 or GRMZM2G457898 or GRMZM2G170008 or GRMZM2G457898 or GRMZM2G148387 or GRMZM2G457898 or GRMZM2G470756 or GRMZM2G457898 or GRMZM2G052402 or GRMZM2G457898 or AC226221.2_FGP011 or GRMZM2G457898 or GRMZM2G090736 or GRMZM2G457898 or GRMZM2G045192 or GRMZM2G457898 or GRMZM2G134957 or GRMZM2G457898 or GRMZM2G053378 or GRMZM2G457898 or GRMZM2G013695 or GRMZM2G457898 or GRMZM2G431344 or GRMZM2G457898 or GRMZM2G041809 or GRMZM2G457898 or GRMZM2G070343 or GRMZM2G457898 or GRMZM2G014832 or GRMZM2G457898 or GRMZM5G860607 or GRMZM2G457898 or GRMZM2G371063 or GRMZM2G457898 or GRMZM2G053726 or GRMZM2G457898 or GRMZM2G023237 or GRMZM2G457898 or GRMZM2G032763 or GRMZM2G457898 or GRMZM2G403680 or GRMZM2G457898 or GRMZM5G843368 or GRMZM2G457898 or GRMZM2G358009 or GRMZM2G457898 or GRMZM2G052796 or GRMZM2G457898 or GRMZM2G110286 or GRMZM2G457898 or GRMZM2G303044 or GRMZM2G457898 or GRMZM2G449160 or GRMZM2G457898 or GRMZM2G362693 or GRMZM2G457898 or GRMZM5G892308 or GRMZM2G457898 or GRMZM2G076796 or GRMZM2G457898 or GRMZM5G820188 or GRMZM2G457898 or GRMZM2G117300 or GRMZM2G457898 or GRMZM2G084863 or GRMZM2G457898 or GRMZM2G480903 or GRMZM2G457898 or GRMZM5G819523 or GRMZM2G457898 or GRMZM2G131202 or GRMZM2G457898 or GRMZM2G150295 or GRMZM2G457898 or GRMZM2G177937 or GRMZM2G457898 or AC199343.3_FGP013 or GRMZM2G457898 or GRMZM2G436199 or GRMZM2G457898 or GRMZM2G022248 or GRMZM2G457898 or GRMZM2G469994 or GRMZM2G457898 or GRMZM2G157456 or GRMZM2G457898 or GRMZM2G074193 or GRMZM2G457898 or GRMZM2G131683 or GRMZM2G457898 or GRMZM2G131769 or GRMZM2G457898 or GRMZM2G148867 or GRMZM2G457898 or GRMZM2G362281 or GRMZM2G457898 or GRMZM2G034283 or GRMZM2G457898 or GRMZM2G413315 or GRMZM2G337706 or trm1 or GRMZM2G337706 or GRMZM2G172357 or GRMZM2G337706 or GRMZM2G135367 or GRMZM2G337706 or GRMZM2G369485 or GRMZM2G337706 or GRMZM2G178886 or GRMZM2G337706 or GRMZM2G009968 or GRMZM2G337706 or GRMZM2G010319 or GRMZM2G337706 or GRMZM2G311898 or GRMZM2G337706 or GRMZM2G441906 or GRMZM2G337706 or GRMZM2G080722 or GRMZM2G337706 or GRMZM2G009804 or GRMZM2G337706 or GRMZM2G136522 or GRMZM2G337706 or GRMZM2G395535 or GRMZM2G337706 or GRMZM2G442791 or GRMZM2G337706 or GRMZM2G318180 or GRMZM2G337706 or AC209257.4_FGP003 or GRMZM2G337706 or GRMZM2G156754 or GRMZM2G337706 or GRMZM2G318213 or GRMZM2G337706 or GRMZM2G383680 or GRMZM2G337706 or GRMZM2G067373 or GRMZM2G337706 or GRMZM2G118366 or GRMZM2G337706 or GRMZM2G004847 or GRMZM2G337706 or GRMZM2G170008 or GRMZM2G337706 or GRMZM2G148387 or GRMZM2G337706 or GRMZM2G470756 or GRMZM2G337706 or GRMZM2G052402 or GRMZM2G337706 or AC226221.2_FGP011 or GRMZM2G337706 or GRMZM2G090736 or GRMZM2G337706 or GRMZM2G045192 or GRMZM2G337706 or GRMZM2G134957 or GRMZM2G337706 or GRMZM2G053378 or GRMZM2G337706 or GRMZM2G013695 or GRMZM2G337706 or GRMZM2G431344 or GRMZM2G337706 or GRMZM2G041809 or GRMZM2G337706 or GRMZM2G070343 or GRMZM2G337706 or GRMZM2G014832 or GRMZM2G337706 or GRMZM5G860607 or GRMZM2G337706 or GRMZM2G371063 or GRMZM2G337706 or GRMZM2G053726 or GRMZM2G337706 or GRMZM2G023237 or GRMZM2G337706 or GRMZM2G032763 or GRMZM2G337706 or GRMZM2G403680 or GRMZM2G337706 or GRMZM5G843368 or GRMZM2G337706 or GRMZM2G358009 or GRMZM2G337706 or GRMZM2G052796 or GRMZM2G337706 or GRMZM2G110286 or GRMZM2G337706 or GRMZM2G303044 or GRMZM2G337706 or GRMZM2G449160 or GRMZM2G337706 or GRMZM2G362693 or GRMZM2G337706 or GRMZM5G892308 or GRMZM2G337706 or GRMZM2G076796 or GRMZM2G337706 or GRMZM5G820188 or GRMZM2G337706 or GRMZM2G117300 or GRMZM2G337706 or GRMZM2G084863 or GRMZM2G337706 or GRMZM2G480903 or GRMZM2G337706 or GRMZM5G819523 or GRMZM2G337706 or GRMZM2G131202 or GRMZM2G337706 or GRMZM2G150295 or GRMZM2G337706 or GRMZM2G177937 or GRMZM2G337706 or AC199343.3_FGP013 or GRMZM2G337706 or GRMZM2G436199 or GRMZM2G337706 or GRMZM2G022248 or GRMZM2G337706 or GRMZM2G469994 or GRMZM2G337706 or GRMZM2G157456 or GRMZM2G337706 or GRMZM2G074193 or GRMZM2G337706 or GRMZM2G131683 or GRMZM2G337706 or GRMZM2G131769 or GRMZM2G337706 or GRMZM2G148867 or GRMZM2G337706 or GRMZM2G362281 or GRMZM2G337706 or GRMZM2G034283 or GRMZM2G337706 or GRMZM2G413315 or trm1 or GRMZM2G172357 or trm1 or GRMZM2G135367 or trm1 or GRMZM2G369485 or trm1 or GRMZM2G178886 or trm1 or GRMZM2G009968 or trm1 or GRMZM2G010319 or trm1 or GRMZM2G311898 or trm1 or GRMZM2G441906 or trm1 or GRMZM2G080722 or trm1 or GRMZM2G009804 or trm1 or GRMZM2G136522 or trm1 or GRMZM2G395535 or trm1 or GRMZM2G442791 or trm1 or GRMZM2G318180 or trm1 or AC209257.4_FGP003 or trm1 or GRMZM2G156754 or trm1 or GRMZM2G318213 or trm1 or GRMZM2G383680 or trm1 or GRMZM2G067373 or trm1 or GRMZM2G118366 or trm1 or GRMZM2G004847 or trm1 or GRMZM2G170008 or trm1 or GRMZM2G148387 or trm1 or GRMZM2G470756 or trm1 or GRMZM2G052402 or trm1 or AC226221.2_FGP011 or trm1 or GRMZM2G090736 or trm1 or GRMZM2G045192 or trm1 or GRMZM2G134957 or trm1 or GRMZM2G053378 or trm1 or GRMZM2G013695 or trm1 or GRMZM2G431344 or trm1 or GRMZM2G041809 or trm1 or GRMZM2G070343 or trm1 or GRMZM2G014832 or trm1 or GRMZM5G860607 or trm1 or GRMZM2G371063 or trm1 or GRMZM2G053726 or trm1 or GRMZM2G023237 or trm1 or GRMZM2G032763 or trm1 or GRMZM2G403680 or trm1 or GRMZM5G843368 or trm1 or GRMZM2G358009 or trm1 or GRMZM2G052796 or trm1 or GRMZM2G110286 or trm1 or GRMZM2G303044 or trm1 or GRMZM2G449160 or trm1 or GRMZM2G362693 or trm1 or GRMZM5G892308 or trm1 or GRMZM2G076796 or trm1 or GRMZM5G820188 or trm1 or GRMZM2G117300 or trm1 or GRMZM2G084863 or trm1 or GRMZM2G480903 or trm1 or GRMZM5G819523 or trm1 or GRMZM2G131202 or trm1 or GRMZM2G150295 or trm1 or GRMZM2G177937 or trm1 or AC199343.3_FGP013 or trm1 or GRMZM2G436199 or trm1 or GRMZM2G022248 or trm1 or GRMZM2G469994 or trm1 or GRMZM2G157456 or trm1 or GRMZM2G074193 or trm1 or GRMZM2G131683 or trm1 or GRMZM2G131769 or trm1 or GRMZM2G148867 or trm1 or GRMZM2G362281 or trm1 or GRMZM2G034283 or trm1 or GRMZM2G413315 or GRMZM2G172357 or GRMZM2G135367 or GRMZM2G172357 or GRMZM2G369485 or GRMZM2G172357 or GRMZM2G178886 or GRMZM2G172357 or GRMZM2G009968 or GRMZM2G172357 or GRMZM2G010319 or GRMZM2G172357 or GRMZM2G311898 or GRMZM2G172357 or GRMZM2G441906 or GRMZM2G172357 or GRMZM2G080722 or GRMZM2G172357 or GRMZM2G009804 or GRMZM2G172357 or GRMZM2G136522 or GRMZM2G172357 or GRMZM2G395535 or GRMZM2G172357 or GRMZM2G442791 or GRMZM2G172357 or GRMZM2G318180 or GRMZM2G172357 or AC209257.4_FGP003 or GRMZM2G172357 or GRMZM2G156754 or GRMZM2G172357 or GRMZM2G318213 or GRMZM2G172357 or GRMZM2G383680 or GRMZM2G172357 or GRMZM2G067373 or GRMZM2G172357 or GRMZM2G118366 or GRMZM2G172357 or GRMZM2G004847 or GRMZM2G172357 or GRMZM2G170008 or GRMZM2G172357 or GRMZM2G148387 or GRMZM2G172357 or GRMZM2G470756 or GRMZM2G172357 or GRMZM2G052402 or GRMZM2G172357 or AC226221.2_FGP011 or GRMZM2G172357 or GRMZM2G090736 or GRMZM2G172357 or GRMZM2G045192 or GRMZM2G172357 or GRMZM2G134957 or GRMZM2G172357 or GRMZM2G053378 or GRMZM2G172357 or GRMZM2G013695 or GRMZM2G172357 or GRMZM2G431344 or GRMZM2G172357 or GRMZM2G041809 or GRMZM2G172357 or GRMZM2G070343 or GRMZM2G172357 or GRMZM2G014832 or GRMZM2G172357 or GRMZM5G860607 or GRMZM2G172357 or GRMZM2G371063 or GRMZM2G172357 or GRMZM2G053726 or GRMZM2G172357 or GRMZM2G023237 or GRMZM2G172357 or GRMZM2G032763 or GRMZM2G172357 or GRMZM2G403680 or GRMZM2G172357 or GRMZM5G843368 or GRMZM2G172357 or GRMZM2G358009 or GRMZM2G172357 or GRMZM2G052796 or GRMZM2G172357 or GRMZM2G110286 or GRMZM2G172357 or GRMZM2G303044 or GRMZM2G172357 or GRMZM2G449160 or GRMZM2G172357 or GRMZM2G362693 or GRMZM2G172357 or GRMZM5G892308 or GRMZM2G172357 or GRMZM2G076796 or GRMZM2G172357 or GRMZM5G820188 or GRMZM2G172357 or GRMZM2G117300 or GRMZM2G172357 or GRMZM2G084863 or GRMZM2G172357 or GRMZM2G480903 or GRMZM2G172357 or GRMZM5G819523 or GRMZM2G172357 or GRMZM2G131202 or GRMZM2G172357 or GRMZM2G150295 or GRMZM2G172357 or GRMZM2G177937 or GRMZM2G172357 or AC199343.3_FGP013 or GRMZM2G172357 or GRMZM2G436199 or GRMZM2G172357 or GRMZM2G022248 or GRMZM2G172357 or GRMZM2G469994 or GRMZM2G172357 or GRMZM2G157456 or GRMZM2G172357 or GRMZM2G074193 or GRMZM2G172357 or GRMZM2G131683 or GRMZM2G172357 or GRMZM2G131769 or GRMZM2G172357 or GRMZM2G148867 or GRMZM2G172357 or GRMZM2G362281 or GRMZM2G172357 or GRMZM2G034283 or GRMZM2G172357 or GRMZM2G413315 or GRMZM2G135367 or GRMZM2G369485 or GRMZM2G135367 or GRMZM2G178886 or GRMZM2G135367 or GRMZM2G009968 or GRMZM2G135367 or GRMZM2G010319 or GRMZM2G135367 or GRMZM2G311898 or GRMZM2G135367 or GRMZM2G441906 or GRMZM2G135367 or GRMZM2G080722 or GRMZM2G135367 or GRMZM2G009804 or GRMZM2G135367 or GRMZM2G136522 or GRMZM2G135367 or GRMZM2G395535 or GRMZM2G135367 or GRMZM2G442791 or GRMZM2G135367 or GRMZM2G318180 or GRMZM2G135367 or AC209257.4_FGP003 or GRMZM2G135367 or GRMZM2G156754 or GRMZM2G135367 or GRMZM2G318213 or GRMZM2G135367 or GRMZM2G383680 or GRMZM2G135367 or GRMZM2G067373 or GRMZM2G135367 or GRMZM2G118366 or GRMZM2G135367 or GRMZM2G004847 or GRMZM2G135367 or GRMZM2G170008 or GRMZM2G135367 or GRMZM2G148387 or GRMZM2G135367 or GRMZM2G470756 or GRMZM2G135367 or GRMZM2G052402 or GRMZM2G135367 or AC226221.2_FGP011 or GRMZM2G135367 or GRMZM2G090736 or GRMZM2G135367 or GRMZM2G045192 or GRMZM2G135367 or GRMZM2G134957 or GRMZM2G135367 or GRMZM2G053378 or GRMZM2G135367 or GRMZM2G013695 or GRMZM2G135367 or GRMZM2G431344 or GRMZM2G135367 or GRMZM2G041809 or GRMZM2G135367 or GRMZM2G070343 or GRMZM2G135367 or GRMZM2G014832 or GRMZM2G135367 or GRMZM5G860607 or GRMZM2G135367 or GRMZM2G371063 or GRMZM2G135367 or GRMZM2G053726 or GRMZM2G135367 or GRMZM2G023237 or GRMZM2G135367 or GRMZM2G032763 or GRMZM2G135367 or GRMZM2G403680 or GRMZM2G135367 or GRMZM5G843368 or GRMZM2G135367 or GRMZM2G358009 or GRMZM2G135367 or GRMZM2G052796 or GRMZM2G135367 or GRMZM2G110286 or GRMZM2G135367 or GRMZM2G303044 or GRMZM2G135367 or GRMZM2G449160 or GRMZM2G135367 or GRMZM2G362693 or GRMZM2G135367 or GRMZM5G892308 or GRMZM2G135367 or GRMZM2G076796 or GRMZM2G135367 or GRMZM5G820188 or GRMZM2G135367 or GRMZM2G117300 or GRMZM2G135367 or GRMZM2G084863 or GRMZM2G135367 or GRMZM2G480903 or GRMZM2G135367 or GRMZM5G819523 or GRMZM2G135367 or GRMZM2G131202 or GRMZM2G135367 or GRMZM2G150295 or GRMZM2G135367 or GRMZM2G177937 or GRMZM2G135367 or AC199343.3_FGP013 or GRMZM2G135367 or GRMZM2G436199 or GRMZM2G135367 or GRMZM2G022248 or GRMZM2G135367 or GRMZM2G469994 or GRMZM2G135367 or GRMZM2G157456 or GRMZM2G135367 or GRMZM2G074193 or GRMZM2G135367 or GRMZM2G131683 or GRMZM2G135367 or GRMZM2G131769 or GRMZM2G135367 or GRMZM2G148867 or GRMZM2G135367 or GRMZM2G362281 or GRMZM2G135367 or GRMZM2G034283 or GRMZM2G135367 or GRMZM2G413315 or GRMZM2G369485 or GRMZM2G178886 or GRMZM2G369485 or GRMZM2G009968 or GRMZM2G369485 or GRMZM2G010319 or GRMZM2G369485 or GRMZM2G311898 or GRMZM2G369485 or GRMZM2G441906 or GRMZM2G369485 or GRMZM2G080722 or GRMZM2G369485 or GRMZM2G009804 or GRMZM2G369485 or GRMZM2G136522 or GRMZM2G369485 or GRMZM2G395535 or GRMZM2G369485 or GRMZM2G442791 or GRMZM2G369485 or GRMZM2G318180 or GRMZM2G369485 or AC209257.4_FGP003 or GRMZM2G369485 or GRMZM2G156754 or GRMZM2G369485 or GRMZM2G318213 or GRMZM2G369485 or GRMZM2G383680 or GRMZM2G369485 or GRMZM2G067373 or GRMZM2G369485 or GRMZM2G118366 or GRMZM2G369485 or GRMZM2G004847 or GRMZM2G369485 or GRMZM2G170008 or GRMZM2G369485 or GRMZM2G148387 or GRMZM2G369485 or GRMZM2G470756 or GRMZM2G369485 or GRMZM2G052402 or GRMZM2G369485 or AC226221.2_FGP011 or GRMZM2G369485 or GRMZM2G090736 or GRMZM2G369485 or GRMZM2G045192 or GRMZM2G369485 or GRMZM2G134957 or GRMZM2G369485 or GRMZM2G053378 or GRMZM2G369485 or GRMZM2G013695 or GRMZM2G369485 or GRMZM2G431344 or GRMZM2G369485 or GRMZM2G041809 or GRMZM2G369485 or GRMZM2G070343 or GRMZM2G369485 or GRMZM2G014832 or GRMZM2G369485 or GRMZM5G860607 or GRMZM2G369485 or GRMZM2G371063 or GRMZM2G369485 or GRMZM2G053726 or GRMZM2G369485 or GRMZM2G023237 or GRMZM2G369485 or GRMZM2G032763 or GRMZM2G369485 or GRMZM2G403680 or GRMZM2G369485 or GRMZM5G843368 or GRMZM2G369485 or GRMZM2G358009 or GRMZM2G369485 or GRMZM2G052796 or GRMZM2G369485 or GRMZM2G110286 or GRMZM2G369485 or GRMZM2G303044 or GRMZM2G369485 or GRMZM2G449160 or GRMZM2G369485 or GRMZM2G362693 or GRMZM2G369485 or GRMZM5G892308 or GRMZM2G369485 or GRMZM2G076796 or GRMZM2G369485 or GRMZM5G820188 or GRMZM2G369485 or GRMZM2G117300 or GRMZM2G369485 or GRMZM2G084863 or GRMZM2G369485 or GRMZM2G480903 or GRMZM2G369485 or GRMZM5G819523 or GRMZM2G369485 or GRMZM2G131202 or GRMZM2G369485 or GRMZM2G150295 or GRMZM2G369485 or GRMZM2G177937 or GRMZM2G369485 or AC199343.3_FGP013 or GRMZM2G369485 or GRMZM2G436199 or GRMZM2G369485 or GRMZM2G022248 or GRMZM2G369485 or GRMZM2G469994 or GRMZM2G369485 or GRMZM2G157456 or GRMZM2G369485 or GRMZM2G074193 or GRMZM2G369485 or GRMZM2G131683 or GRMZM2G369485 or GRMZM2G131769 or GRMZM2G369485 or GRMZM2G148867 or GRMZM2G369485 or GRMZM2G362281 or GRMZM2G369485 or GRMZM2G034283 or GRMZM2G369485 or GRMZM2G413315 or GRMZM2G178886 or GRMZM2G009968 or GRMZM2G178886 or GRMZM2G010319 or GRMZM2G178886 or GRMZM2G311898 or GRMZM2G178886 or GRMZM2G441906 or GRMZM2G178886 or GRMZM2G080722 or GRMZM2G178886 or GRMZM2G009804 or GRMZM2G178886 or GRMZM2G136522 or GRMZM2G178886 or GRMZM2G395535 or GRMZM2G178886 or GRMZM2G442791 or GRMZM2G178886 or GRMZM2G318180 or GRMZM2G178886 or AC209257.4_FGP003 or GRMZM2G178886 or GRMZM2G156754 or GRMZM2G178886 or GRMZM2G318213 or GRMZM2G178886 or GRMZM2G383680 or GRMZM2G178886 or GRMZM2G067373 or GRMZM2G178886 or GRMZM2G118366 or GRMZM2G178886 or GRMZM2G004847 or GRMZM2G178886 or GRMZM2G170008 or GRMZM2G178886 or GRMZM2G148387 or GRMZM2G178886 or GRMZM2G470756 or GRMZM2G178886 or GRMZM2G052402 or GRMZM2G178886 or AC226221.2_FGP011 or GRMZM2G178886 or GRMZM2G090736 or GRMZM2G178886 or GRMZM2G045192 or GRMZM2G178886 or GRMZM2G134957 or GRMZM2G178886 or GRMZM2G053378 or GRMZM2G178886 or GRMZM2G013695 or GRMZM2G178886 or GRMZM2G431344 or GRMZM2G178886 or GRMZM2G041809 or GRMZM2G178886 or GRMZM2G070343 or GRMZM2G178886 or GRMZM2G014832 or GRMZM2G178886 or GRMZM5G860607 or GRMZM2G178886 or GRMZM2G371063 or GRMZM2G178886 or GRMZM2G053726 or GRMZM2G178886 or GRMZM2G023237 or GRMZM2G178886 or GRMZM2G032763 or GRMZM2G178886 or GRMZM2G403680 or GRMZM2G178886 or GRMZM5G843368 or GRMZM2G178886 or GRMZM2G358009 or GRMZM2G178886 or GRMZM2G052796 or GRMZM2G178886 or GRMZM2G110286 or GRMZM2G178886 or GRMZM2G303044 or GRMZM2G178886 or GRMZM2G449160 or GRMZM2G178886 or GRMZM2G362693 or GRMZM2G178886 or GRMZM5G892308 or GRMZM2G178886 or GRMZM2G076796 or GRMZM2G178886 or GRMZM5G820188 or GRMZM2G178886 or GRMZM2G117300 or GRMZM2G178886 or GRMZM2G084863 or GRMZM2G178886 or GRMZM2G480903 or GRMZM2G178886 or GRMZM5G819523 or GRMZM2G178886 or GRMZM2G131202 or GRMZM2G178886 or GRMZM2G150295 or GRMZM2G178886 or GRMZM2G177937 or GRMZM2G178886 or AC199343.3_FGP013 or GRMZM2G178886 or GRMZM2G436199 or GRMZM2G178886 or GRMZM2G022248 or GRMZM2G178886 or GRMZM2G469994 or GRMZM2G178886 or GRMZM2G157456 or GRMZM2G178886 or GRMZM2G074193 or GRMZM2G178886 or GRMZM2G131683 or GRMZM2G178886 or GRMZM2G131769 or GRMZM2G178886 or GRMZM2G148867 or GRMZM2G178886 or GRMZM2G362281 or GRMZM2G178886 or GRMZM2G034283 or GRMZM2G178886 or GRMZM2G413315 or GRMZM2G009968 or GRMZM2G010319 or GRMZM2G009968 or GRMZM2G311898 or GRMZM2G009968 or GRMZM2G441906 or GRMZM2G009968 or GRMZM2G080722 or GRMZM2G009968 or GRMZM2G009804 or GRMZM2G009968 or GRMZM2G136522 or GRMZM2G009968 or GRMZM2G395535 or GRMZM2G009968 or GRMZM2G442791 or GRMZM2G009968 or GRMZM2G318180 or GRMZM2G009968 or AC209257.4_FGP003 or GRMZM2G009968 or GRMZM2G156754 or GRMZM2G009968 or GRMZM2G318213 or GRMZM2G009968 or GRMZM2G383680 or GRMZM2G009968 or GRMZM2G067373 or GRMZM2G009968 or GRMZM2G118366 or GRMZM2G009968 or GRMZM2G004847 or GRMZM2G009968 or GRMZM2G170008 or GRMZM2G009968 or GRMZM2G148387 or GRMZM2G009968 or GRMZM2G470756 or GRMZM2G009968 or GRMZM2G052402 or GRMZM2G009968 or AC226221.2_FGP011 or GRMZM2G009968 or GRMZM2G090736 or GRMZM2G009968 or GRMZM2G045192 or GRMZM2G009968 or GRMZM2G134957 or GRMZM2G009968 or GRMZM2G053378 or GRMZM2G009968 or GRMZM2G013695 or GRMZM2G009968 or GRMZM2G431344 or GRMZM2G009968 or GRMZM2G041809 or GRMZM2G009968 or GRMZM2G070343 or GRMZM2G009968 or GRMZM2G014832 or GRMZM2G009968 or GRMZM5G860607 or GRMZM2G009968 or GRMZM2G371063 or GRMZM2G009968 or GRMZM2G053726 or GRMZM2G009968 or GRMZM2G023237 or GRMZM2G009968 or GRMZM2G032763 or GRMZM2G009968 or GRMZM2G403680 or GRMZM2G009968 or GRMZM5G843368 or GRMZM2G009968 or

(continued) GRMZM2G358009 or GRMZM2G009968 or GRMZM2G052796 or GRMZM2G009968 or GRMZM2G110286 or GRMZM2G009968 or GRMZM2G303044 or GRMZM2G009968 or GRMZM2G449160 or GRMZM2G009968 or GRMZM2G362693 or GRMZM2G009968 or GRMZM5G892308 or GRMZM2G009968 or GRMZM2G076796 or GRMZM2G009968 or GRMZM5G820188 or GRMZM2G009968 or GRMZM2G117300 or GRMZM2G009968 or GRMZM2G084863 or GRMZM2G009968 or GRMZM2G480903 or GRMZM2G009968 or GRMZM5G819523 or GRMZM2G009968 or GRMZM2G131202 or GRMZM2G009968 or GRMZM2G150295 or GRMZM2G009968 or GRMZM2G177937 or GRMZM2G009968 or AC199343.3_FGP013 or GRMZM2G009968 or GRMZM2G436199 or GRMZM2G009968 or GRMZM2G022248 or GRMZM2G009968 or GRMZM2G469994 or GRMZM2G009968 or GRMZM2G157456 or GRMZM2G009968 or GRMZM2G074193 or GRMZM2G009968 or GRMZM2G131683 or GRMZM2G009968 or GRMZM2G131769 or GRMZM2G009968 or GRMZM2G148867 or GRMZM2G009968 or GRMZM2G362281 or GRMZM2G009968 or GRMZM2G034283 or GRMZM2G009968 or GRMZM2G413315 or GRMZM2G010319 or GRMZM2G311898 or GRMZM2G010319